Vitamin B12 metabolism in Pseudomonas alcaliphila 34
Subsystem of AGORA 1.03 Pseudomonas alcaliphila 34, a genome-scale metabolic model of Pseudomonas alcaliphila 34. It holds 35 reactions and 36 genes.

1. Cobinamide adenyltransferase (CBIAT), EC 2.5.1.17
   ATP + Cobinamide + H+ <-> Adenosyl cobinamide + triphosphate(5-)  (cytosol)
   Genes: g.25866.CDS.4440 or g.25866.CDS.2625

2. Adenosyl cobinamide kinase (ADOCBIK), EC 2.7.1.156
   Adenosyl cobinamide + ATP -> Adenosyl cobinamide phosphate + ADP + H+  (cytosol)
   Genes: g.25866.CDS.2897

3. Adenosyl cobinamide phosphate guanyltransferase (ACBIPGT), EC 2.7.7.62
   Adenosyl cobinamide phosphate + GTP + H+ -> Adenosine-GDP-cobinamide + Diphosphate  (cytosol)
   Genes: 1248438.3.peg.2906

4. Adenosylcobalamin 5-phosphate synthase (ADOCBLS), EC 2.7.8.26
   Adenosine-GDP-cobinamide + N1-(alpha-D-ribosyl)-5,6-dimethylbenzimidazole -> Adenosylcobalamin + GMP + H+  (cytosol)
   Genes: 1248438.3.peg.2903

5. Adenosyl cobinamide kinase (GTP) (ADOCBIK2)
   Adenosyl cobinamide + GTP -> Adenosyl cobinamide phosphate + GDP + H+  (cytosol)
   Genes: g.25866.CDS.2897

6. precorrin-6A reductase (CPC6R), EC 1.3.1.54
   cobalt-precorrin 6 + H+ + NADPH -> cobalt-dihydro-precorrin 6 + NADP+  (cytosol)
   Genes: 1248438.3.peg.1584

7. precorrin-6Y C5,15-methyltransferase (decarboxylating) (CPC6MT), EC 2.1.1.132
   2 S-Adenosyl-L-methionine + cobalt-dihydro-precorrin 6 -> 2 S-Adenosyl-L-homocysteine + CO2 + cobalt-precorrin 8 + H+  (cytosol)
   Genes: 1248438.3.peg.1585

8. S adenosyl L methionine precorrin 1 C methyltransferase (P1CM)
   S-Adenosyl-L-methionine + Precorrin 1 <-> S-Adenosyl-L-homocysteine + dihydrosirohydrochlorin  (cytosol)
   Genes: g.25866.CDS.2334 or g.25866.CDS.2066

9. S adenosyl L methionine uroporphyrinogen III C methyltransferase (UPP3MT3)
   S-Adenosyl-L-methionine + Uroporphyrinogen III <-> S-Adenosyl-L-homocysteine + H+ + Precorrin 1  (cytosol)
   Genes: g.25866.CDS.2334 or g.25866.CDS.2066

10. precorrin-2 C20-methyltransferase (PC20M), EC 2.1.1.130
   S-Adenosyl-L-methionine + dihydrosirohydrochlorin -> S-Adenosyl-L-homocysteine + H+ + Precorrin 3 A  (cytosol)
   Genes: g.25866.CDS.1429

11. Cobalamin biosynthesis protein CobG (PRE3A)
   H+ + 0.5 O2 + Precorrin 3 A <-> Precorrin 3B  (cytosol)
   Genes: g.25866.CDS.1697

12. precorrin-3B C17-methyltransferase (PC17M), EC 2.1.1.131
   S-Adenosyl-L-methionine + Precorrin 3B -> S-Adenosyl-L-homocysteine + 3 H+ + Precorrin 4  (cytosol)
   Genes: g.25866.CDS.1589

13. precorrin-4 C11-methyltransferase (PC11M), EC 2.1.1.133
   S-Adenosyl-L-methionine + Precorrin 4 -> S-Adenosyl-L-homocysteine + H+ + Precorrin 5  (cytosol)
   Genes: g.25866.CDS.1968

14. Precorrin 5 <=> Precorrin 6X (R05219), EC 2.1.1.152
   S-Adenosyl-L-methionine + H2O + Precorrin 5 -> acetate + S-Adenosyl-L-homocysteine + H+ + Precorrin 6A  (cytosol)
   Genes: g.25866.CDS.1226

15. precorrin-6A reductase (PC6AR), EC 1.3.1.54
   H+ + NADPH + Precorrin 6A -> NADP+ + Precorrin 6B  (cytosol)
   Genes: g.25866.CDS.1867

16. precorrin-6Y C5,15-methyltransferase (decarboxylating) (PC6YM), EC 2.1.1.132
   2 S-Adenosyl-L-methionine + Precorrin 6B -> 2 S-Adenosyl-L-homocysteine + CO2 + 2 H+ + Precorrin 8  (cytosol)
   Genes: g.25866.CDS.1832 or g.25866.CDS.1832

17. precorrin-8X methylmutase (PC8XM), EC 5.4.99.61
   H+ + Precorrin 8 -> Hydrogenobyrinate  (cytosol)
   Genes: g.25866.CDS.1593 or g.25866.CDS.1421

18. Hydrogenobyrinate  <=> Hydrogenobyrinate a,c diamide (R05224)
   2 ATP + 2 L-glutamine + H2O + Hydrogenobyrinate -> 2 ADP + 2 L-glutamate(1-) + H+ + Hydrogenobyrinate a,c diamide + Diphosphate  (cytosol)
   Genes: g.25866.CDS.2987

19. cobaltochelatase (COCHL), EC 6.6.1.2
   ATP + Co2+ + H2O + Hydrogenobyrinate a,c diamide -> ADP + Cob(II)yrinate a,c diamide + 3 H+ + phosphate  (cytosol)
   Genes: 1248438.3.peg.1608 or 1248438.3.peg.1609 or 1248438.3.peg.1611

20. cob(II)yrinic acid a,c-diamide reductase (CYRDAR)
   2 Cob(II)yrinate a,c diamide + NADH -> 2 Cob(I)yrinate a,c diamide + H+ + NAD+  (cytosol)
   Genes: 1248438.3.peg.2912 or 1248438.3.peg.4540

21. cob(I)yrinic acid a,c-diamide adenosyltransferase (CYRDAAT), EC 2.5.1.17
   ATP + Cob(I)yrinate a,c diamide + H+ -> Adenosyl cobyrinate diamide + triphosphate(5-)  (cytosol)
   Genes: 1248438.3.peg.2912 or 1248438.3.peg.4540

22. adenosylcobyric acid synthase (glutamine-hydrolysing) (ADCYRS), EC 6.3.5.10
   Adenosyl cobyrinate diamide + 4 ATP + 4 L-glutamine + 4 H2O -> adenosyl-cobyric acid + 4 ADP + 4 L-glutamate(1-) + 4 H+ + 4 phosphate  (cytosol)
   Genes: 1248438.3.peg.2907

23. adenosylcobinamide-phosphate synthase (ADCPS1), EC 6.3.1.10
   adenosyl-cobyric acid + 1-Aminopropan-2-ol + ATP -> Adenosyl cobinamide + ADP + H+ + phosphate  (cytosol)
   Genes: g.25866.CDS.2042

24. adenosylcobinamide-phosphate synthase (ADCPS2), EC 6.3.1.10
   adenosyl-cobyric acid + D-1-Aminopropan-2-ol O-phosphate + ATP -> Adenosyl cobinamide phosphate + ADP + H+ + phosphate  (cytosol)
   Genes: 1248438.3.peg.2909

25. sirohydrochlorin cobaltochelatase (SHCHCC), EC 4.99.1.3
   Co2+ + dihydrosirohydrochlorin -> cobalt-precorrin 2 + 3 H+  (cytosol)
   Genes: 1248438.3.peg.2479

26. precorrin-2 C20-methyltransferase (CPC2MT), EC 2.1.1.151
   S-Adenosyl-L-methionine + cobalt-precorrin 2 -> S-Adenosyl-L-homocysteine + cobalt-precorrin 3 + H+  (cytosol)
   Genes: 1248438.3.peg.1588

27. precorrin-3B C17-methyltransferase (CPC3MT), EC 2.1.1.131
   S-Adenosyl-L-methionine + cobalt-precorrin 3 -> S-Adenosyl-L-homocysteine + cobalt-precorrin 4  (cytosol)
   Genes: 1248438.3.peg.1589

28. precorrin-4 C11-methyltransferase (CPC4MT), EC 2.1.1.133
   S-Adenosyl-L-methionine + cobalt-precorrin 4 -> S-Adenosyl-L-homocysteine + cobalt-precorrin 5 + H+  (cytosol)
   Genes: 1248438.3.peg.1613

29. Precorrin-5 C1-methyltransferase, step 1 (CPC5MT1)
   cobalt-precorrin 5 + H2O -> acetaldehyde + Cobalt-precorrin-5b + H+  (cytosol)
   Genes: g.25866.CDS.1589

30. precorrin-8X methylmutase (CPC8MM), EC 5.4.99.60
   cobalt-precorrin 8 <-> Cobyrinate  (cytosol)
   Genes: 1248438.3.peg.1587

31. Cob(II)yrinate a,c-diamide synthase (glutamine-hydrolysing) (CYRDAS)
   2 ATP + Cobyrinate + 2 L-glutamine + H2O -> 2 ADP + Cob(II)yrinate a,c diamide + 2 L-glutamate(1-) + H+ + Diphosphate  (cytosol)
   Genes: 1248438.3.peg.2911

32. Oxygen Independent coproporphyrinogen-III oxidase (CPPPGO2), EC 1.3.98.3, 1.3.99.22
   2 S-Adenosyl-L-methionine + Coproporphyrinogen III -> 2 CO2 + 2 5-Deoxyadenosine + 2 L-methionine + Protoporphyrinogen IX  (cytosol)
   Genes: g.25866.CDS.2794

33. alpha-ribazole 5-phosphate phosphatase (RZ5PP), EC 3.1.3.73
   N1-(5-Phospho-alpha-D-ribosyl)-5,6-dimethylbenzimidazole + H2O -> phosphate + N1-(alpha-D-ribosyl)-5,6-dimethylbenzimidazole  (cytosol)
   Genes: g.25866.CDS.2822

34. sirohydrochlorin ferrochelatase (SHCHF), EC 4.99.1.4
   Fe2+ + sirohydrochlorin -> 3 H+ + Siroheme  (cytosol)
   Genes: g.25866.CDS.2334

35. threonine-phosphate decarboxylase (THRPD)
   H+ + L-Threonine O-3-phosphate -> D-1-Aminopropan-2-ol O-phosphate + CO2  (cytosol)
   Genes: g.25866.CDS.2584

Genes: 1248438.3.peg.2906, g.25866.CDS.2042, 1248438.3.peg.2909, 1248438.3.peg.2907, g.25866.CDS.2897, 1248438.3.peg.2903, g.25866.CDS.4440, g.25866.CDS.2625, 1248438.3.peg.1608, 1248438.3.peg.1609, 1248438.3.peg.1611, 1248438.3.peg.1588, 1248438.3.peg.1589, 1248438.3.peg.1613, g.25866.CDS.1589, 1248438.3.peg.1585, 1248438.3.peg.1584, 1248438.3.peg.1587, g.25866.CDS.2794, 1248438.3.peg.2912, 1248438.3.peg.4540, 1248438.3.peg.2911, g.25866.CDS.2334, g.25866.CDS.2066, g.25866.CDS.1968, g.25866.CDS.1429, g.25866.CDS.1867, g.25866.CDS.1832, g.25866.CDS.1593, g.25866.CDS.1421, g.25866.CDS.1697, g.25866.CDS.1226, g.25866.CDS.2987, g.25866.CDS.2822, 1248438.3.peg.2479, g.25866.CDS.2584